EhellemSwiss (maureencarey/paradigm): Phospholipid Biosynthesis
Organism: an organism or community that the file does not name
12 reactions and 13 genes.
The model file names no subsystems; reactions are grouped by the subsystem or pathway that their identifiers have in BiGG, VMH, KEGG or MetaCyc, so a group may be only a fragment of its pathway.

1. 1 phosphatidylinositol 3 5 bisphosphate 5 phosphatase  yeast specific
   H2O + 0.01 1 Phosphatidyl D myo inositol 3 5 bisphosphate yeast specific -> Phosphate + 0.01 Phosphatidyl 1D myo 3 inositol yeast specific  (cytoplasm)
   Genes: KMI_031060-t26_1-p1 or KMI_081400-t26_1-p1
   MetaNetX MNXR102701

2. Lipid phosphate phosphatase  yeast specific
   0.01 Diacylglycerol pyrophosphate yeast specific + H2O -> H+ + 0.01 Phosphatidate yeast specific + Phosphate  (cytoplasm)
   Genes: KMI_101370-t26_1-p1
   MetaNetX MNXR101201

3. Diacylglycerol pyrophosphate phosphatase  yeast specific
   H2O + 0.01 Phosphatidate yeast specific -> 0.01 1 2 Diacylglycerol yeast specific + Phosphate  (cytoplasm)
   Genes: KMI_101370-t26_1-p1
   MetaNetX MNXR97131

4. Diacylglycerol cholinephosphotransferase  yeast specific
   0.01 1 2 Diacylglycerol yeast specific + CDPcholine -> CMP + H+ + 0.01 Phosphatidylcholine yeast specific  (cytoplasm)
   Genes: KMI_110440-t26_1-p1
   MetaNetX MNXR97090

5. Ethanolaminephosphotransferase  yeast specific
   0.01 1 2 Diacylglycerol yeast specific + CDPethanolamine -> CMP + H+ + 0.01 Phosphatidylethanolamine yeast specific  (cytoplasm)
   Genes: KMI_110440-t26_1-p1
   MetaNetX MNXR97973

6. CDP Diacylglycerol synthetase  yeast specific
   CTP + H+ + 0.01 Phosphatidate yeast specific -> 0.01 CDPdiacylglycerol yeast specific + Diphosphate  (cytoplasm)
   Genes: KMI_051290-t26_1-p1
   MetaNetX MNXR97171

7. Phosphatidylinositol synthase  yeast specific
   0.01 CDPdiacylglycerol yeast specific + Myo-Inositol -> CMP + H+ + 0.01 Phosphatidyl 1D myo inositol yeast specific  (cytoplasm)
   Genes: KMI_010810-t26_1-p1
   MetaNetX MNXR102850

8. 1 phosphatidylinositol 3 kinase  yeast specific
   ATP + 0.01 Phosphatidyl 1D myo inositol yeast specific -> ADP + H+ + 0.01 Phosphatidyl 1D myo 3 inositol yeast specific  (cytoplasm)
   Genes: KMI_021050-t26_1-p1 or KMI_100500-t26_1-p1
   MetaNetX MNXR102847

9. Phosphatidylinositol 4 kinase  yeast specific
   ATP + 0.01 Phosphatidyl 1D myo inositol yeast specific -> ADP + H+ + 0.01 Phosphatidyl 1D myo 4 inositol yeast specific  (cytoplasm)
   Genes: KMI_030990-t26_1-p1 or KMI_110260-t26_1-p1
   MetaNetX MNXR102848

10. Phosphatidylinositol 4 phosphate 5 kinase  yeast specfic
   ATP + 0.01 Phosphatidyl 1D myo 4 inositol yeast specific -> ADP + H+ + 0.01 1 Phosphatidyl D myo inositol 4 5 bisphosphate yeast specific  (cytoplasm)
   Genes: KMI_030210-t26_1-p1
   MetaNetX MNXR102788

11. 1 phosphatidylinositol 4 5 bisphosphate 5 phosphatase  yeast specific
   H2O + 0.01 1 Phosphatidyl D myo inositol 4 5 bisphosphate yeast specific -> Phosphate + 0.01 Phosphatidyl 1D myo 4 inositol yeast specific  (cytoplasm)
   Genes: KMI_081400-t26_1-p1 or KMI_101300-t26_1-p1
   MetaNetX MNXR102712

12. CDP diacylglycerol  serine O phosphatidyltransferae  yeast specific  mitochondrial
   0.01 CDPdiacylglycerol yeast specific [cytoplasm] + Glycerol 3-phosphate [cytoplasm] -> CMP [cytoplasm] + H+ [cytoplasm] + 0.01 Phosphatidylglycerophosphate yeast specific [mitochondrion]
   Genes: KMI_110680-t26_1-p1
   MetaNetX MNXR96552